One subsystem of Path2Models BMID000000142064, a genome-scale metabolic model of Streptococcus salivarius (strain JIM8777): 2 reactions and 1 gene.
The model assigns no subsystems; reactions are grouped by the KEGG pathway of their KEGG reaction, so a group may be only a fragment of its pathway. Arrows are two-way because the pipeline did not curate directions.

- H(+) + NADH(2-) + retinal <-> all-trans-retinol + NAD(+) in the intracellular. retinol:NAD+ oxidoreductase (EC 1.1.1.1, 1.1.1.105), encoded by adhP [SALIVA_1195]. KEGG R02124.
- H(+) + retinal + NADPH <-> all-trans-retinol + NADP(+) in the intracellular. retinol: NADP+ oxidoreductase (EC 1.1.1.-, 1.1.1.105, 1.1.1.300), encoded by adhP [SALIVA_1195]. KEGG R08379.

Subsystem: Retinol metabolism